One subsystem of AGORA2 Bacillus cereus VD107, a genome-scale metabolic model of Bacillus cereus VD107, version 2.01: 18 reactions and 40 genes.

1. 3-deoxy-D-arabino-heptulosonate 7-phosphate synthetase, EC 4.1.2.15
   D-Erythrose 4-phosphate + H2O + Phosphoenolpyruvate => 2-Dehydro-3-deoxy-D-arabino-heptonate 7-phosphate + phosphate  (cytosol)
   Genes: unknown genes and (IIM_RS17650 or IIM_RS10150)
   MetaNetX MNXR1486

2. 3-dehydroquinate synthase, EC 4.2.3.4
   2-Dehydro-3-deoxy-D-arabino-heptonate 7-phosphate => 3-Dehydroquinate + phosphate  (cytosol)
   Genes: WP_002171163.1 or IIM_RS03795
   MetaNetX MNXR1594

3. 3-dehydroquinate dehydratase, irreversible, EC 4.2.1.10
   3-Dehydroquinate => 3-Dehydroshikimate + H2O  (cytosol)
   Genes: IIM_RS15475 or WP_002111769.1
   MetaNetX MNXR55233

4. shikimate dehydrogenase, EC 1.1.1.25
   3-Dehydroshikimate + H+ + NADPH <=> NADP+ + Shikimate  (cytosol)
   Genes: IIM_RS16095 or WP_002173527.1
   MetaNetX MNXR55917

5. shikimate kinase, EC 2.7.1.71
   ATP + Shikimate => ADP + H+ + Shikimate 5-phosphate  (cytosol)
   Genes: 1053229.3.3222_1.peg
   MetaNetX MNXR4842

6. 3-phosphoshikimate 1-carboxyvinyltransferase, EC 2.5.1.19
   Phosphoenolpyruvate + Shikimate 5-phosphate <=> 5-O-(1-Carboxyvinyl)-3-phosphoshikimate + phosphate  (cytosol)
   Genes: 1053229.3.2088.peg or 1053229.3.764.peg
   MetaNetX MNXR4464

7. chorismate synthase, EC 4.2.3.5
   5-O-(1-Carboxyvinyl)-3-phosphoshikimate => chorismate + phosphate  (cytosol)
   Genes: 1053229.3.2091_9.peg or 1053229.3.761_9.peg
   MetaNetX MNXR1160

8. chorismate mutase, EC 5.4.99.5
   chorismate => Prephenate  (cytosol)
   Genes: 1053229.3.2093_10.peg or 1053229.3.3644_10.peg
   MetaNetX MNXR1159

9. L-arogenate aminotransferase
   L-Arogenate + 2-Oxoglutarate <=> L-glutamate + Prephenate  (cytosol)
   Genes: WP_002171004.1 or IIM_RS02925

10. Phenylalanine Transaminase, EC 2.6.1.1, 2.6.1.42, 2.6.1.5, 2.6.1.57, 2.6.1.58, 2.6.1.9
   2-Oxoglutarate + L-phenylalanine <=> L-glutamate + keto-phenylpyruvate  (cytosol)
   Genes: 1053229.3.1107_21.peg or 1053229.3.1730_21.peg or 1053229.3.1750_21.peg or 1053229.3.1808_21.peg or 1053229.3.1862_21.peg or 1053229.3.2090_17_20.peg or 1053229.3.2090_17_20.peg or 1053229.3.2202_21.peg or 1053229.3.2739_21.peg or 1053229.3.3849_21.peg or 1053229.3.3854_21.peg or 1053229.3.763_17_20.peg or 1053229.3.763_17_20.peg or 1053229.3.790_16_21.peg or 1053229.3.790_16_21.peg
   Rhea 25155; KEGG R00694; MetaNetX MNXR102631

11. D-Phenylalanine:2-oxoglutarate aminotransferase
   2-Oxoglutarate + D-Phenylalanine <=> D-Glutamate + keto-phenylpyruvate  (cytosol)
   Genes: WP_002174249.1 or WP_002171778.1

12. Phenylpyruvate:Oxygen Oxidoreductase (Hydroxylating, Decarboxylating), EC 1.13.11.27
   O2 + keto-phenylpyruvate => 2-Hydroxyphenylacetate + CO2  (cytosol)
   Genes: (WP_002175349.1 or IIM_RS26100) or (WP_002175349.1 or IIM_RS26100)
   Rhea 31110; KEGG R01372; MetaNetX MNXR103126

13. L-arogenate:2-oxoglutarate aminotransferase, EC 2.6.1.57
   L-Arogenate + Oxaloacetate <=> L-aspartate + Prephenate  (cytosol)
   Genes: 1053229.3.1107_21.peg or 1053229.3.1730_21.peg or 1053229.3.1750_21.peg or 1053229.3.1808_21.peg or 1053229.3.1862_21.peg or 1053229.3.2090_17_20.peg or 1053229.3.2090_17_20.peg or 1053229.3.2202_21.peg or 1053229.3.2739_21.peg or 1053229.3.3849_21.peg or 1053229.3.3854_21.peg or 1053229.3.763_17_20.peg or 1053229.3.763_17_20.peg or 1053229.3.790_16_21.peg or 1053229.3.790_16_21.peg
   MetaNetX MNXR8691

14. prephenate dehydratase, EC 4.2.1.51
   H+ + Prephenate => CO2 + H2O + keto-phenylpyruvate  (cytosol)
   Genes: 1053229.3.3419_13.peg
   MetaNetX MNXR4404

15. 3,4-dihydroxy-L-phenylalanine:oxygen oxidoreductase (deaminating)
   2 L-dopa <=> 2 3-(4-hydroxyphenyl)pyruvate + 2 Ammonium  (cytosol)
   Genes: WP_002171027.1

16. 2-oxopent-4-enoate hydratase, EC 4.2.1.80
   H2O + 2-Oxopent-4-enoate => 4-Hydroxy-2-oxopentanoate  (cytosol)
   Genes: WP_002171564.1
   MetaNetX MNXR69594

17. 4-hydroxy-2-oxopentanoate aldolase, EC 4.1.3.39
   4-Hydroxy-2-oxopentanoate => Acetaldehyde + Pyruvate  (cytosol)
   Genes: (IIM_RS05850 or WP_002171566.1) or (WP_002171566.1 or IIM_RS05850)
   MetaNetX MNXR2997

18. L-Phenylalanine ammonia-lyase
   L-phenylalanine <=> trans-Cinnamate + Ammonium  (cytosol)
   Genes: IIM_RS12660 or WP_002172926.1

Genes: 1053229.3.2093_10.peg, 1053229.3.3644_10.peg, 1053229.3.2091_9.peg, 1053229.3.761_9.peg, IIM_RS17650, IIM_RS10150, WP_002171027.1, WP_002171163.1, IIM_RS03795, IIM_RS15475, WP_002111769.1, IIM_RS05850, WP_002171566.1, WP_002171004.1, IIM_RS02925, 1053229.3.1107_21.peg, 1053229.3.1730_21.peg, 1053229.3.1750_21.peg, 1053229.3.1808_21.peg, 1053229.3.1862_21.peg, 1053229.3.2090_17_20.peg, 1053229.3.2202_21.peg, 1053229.3.2739_21.peg, 1053229.3.3849_21.peg, 1053229.3.3854_21.peg, 1053229.3.763_17_20.peg, 1053229.3.790_16_21.peg, WP_002171564.1, WP_002174249.1, WP_002171778.1, 1053229.3.3419_13.peg, WP_002175349.1, IIM_RS26100, 1053229.3.2088.peg, 1053229.3.764.peg, IIM_RS12660, WP_002172926.1, IIM_RS16095, WP_002173527.1, 1053229.3.3222_1.peg

Subsystem: Phenylalanine metabolism